Intracellular demand in an organism or community that the file does not name
Subsystem of bg11-EX_photon_e:95.61-control_28Context_Model (extrevaro/e-merlin), a genome-scale metabolic model of an organism or community that the file does not name. It holds 1 reaction.
The model file names no subsystems; reactions are grouped by the subsystem or pathway that their identifiers have in BiGG, VMH, KEGG or MetaCyc, so a group may be only a fragment of its pathway.

Boundary reactions, cytosol, leaves the system: 5-Methylthio-5-deoxy-D-ribulose 1-phosphate.